Biosynthesis of secondary metabolites - Leptospira noguchii (part 1 of 2)
KEGG pathway lno01110
Organism: Leptospira noguchii (Prokaryotes > Bacteria > Spirochaetota > Leptospira)
Projected from a reference pathway through KEGG orthologs, so not all of it need apply to this organism.
Class: Pathway map

Valine/isoleucine biosynthesis, pyruvate => valine / 2-oxobutanoate => isoleucine (module M00019, complete in this genome):
Step 1: Pyruvate <=> (S)-2-Acetolactate. (S)-2-Acetolactate + CO2 <=> 2 Pyruvate (R00226, EC 2.2.1.6). Catalysed by acetolactate synthase I/II/III large subunit: ilvB (MAL08_11775); acetolactate synthase I/III small subunit: ilvN (MAL08_11770).
Step 2: (S)-2-Acetolactate <=> 3-Hydroxy-3-methyl-2-oxobutanoic acid (R05071, EC 1.1.1.86). Catalysed by ketol-acid reductoisomerase: ilvC (MAL08_17220).
Step 3: 3-Hydroxy-3-methyl-2-oxobutanoic acid <=> (R)-2,3-Dihydroxy-3-methylbutanoate. (R)-2,3-Dihydroxy-3-methylbutanoate + NADP+ <=> 3-Hydroxy-3-methyl-2-oxobutanoic acid + NADPH + H+ (R04440, EC 1.1.1.86). Catalysed by ketol-acid reductoisomerase: ilvC.
- Alternative to steps 2-3: (S)-2-Acetolactate => (R)-2,3-Dihydroxy-3-methylbutanoate. (R)-2,3-Dihydroxy-3-methylbutanoate + NADP+ <=> (S)-2-Acetolactate + NADPH + H+ (R04439, EC 1.1.1.86). Catalysed by ketol-acid reductoisomerase: ilvC.
Step 4: (R)-2,3-Dihydroxy-3-methylbutanoate <=> 3-Methyl-2-oxobutanoic acid. (R)-2,3-Dihydroxy-3-methylbutanoate <=> 3-Methyl-2-oxobutanoic acid + H2O (R04441, EC 4.2.1.9). Catalysed by dihydroxy-acid dehydratase: ilvD (MAL08_05745).
Step 5: 3-Methyl-2-oxobutanoic acid <=> L-Valine. L-Valine + 2-Oxoglutarate <=> 3-Methyl-2-oxobutanoic acid + L-Glutamate (R01214, EC 2.6.1.42). Catalysed by branched-chain amino acid aminotransferase: MAL08_17705.
Step 6: New starting compound: 2-Oxobutanoate <=> (S)-2-Aceto-2-hydroxybutanoate. Pyruvate + 2-Oxobutanoate <=> (S)-2-Aceto-2-hydroxybutanoate + CO2 (R08648, EC 2.2.1.6). Catalysed by acetolactate synthase I/II/III large subunit: ilvB; acetolactate synthase I/III small subunit: ilvN.
Step 7: (S)-2-Aceto-2-hydroxybutanoate <=> (R)-3-Hydroxy-3-methyl-2-oxopentanoate (R05069, EC 1.1.1.86). Catalysed by ketol-acid reductoisomerase: ilvC.
Step 8: (R)-3-Hydroxy-3-methyl-2-oxopentanoate <=> (R)-2,3-Dihydroxy-3-methylpentanoate. (R)-2,3-Dihydroxy-3-methylpentanoate + NADP+ <=> (R)-3-Hydroxy-3-methyl-2-oxopentanoate + NADPH + H+ (R05068, EC 1.1.1.86). Catalysed by ketol-acid reductoisomerase: ilvC.
Step 9: (R)-2,3-Dihydroxy-3-methylpentanoate <=> (S)-3-Methyl-2-oxopentanoic acid. (R)-2,3-Dihydroxy-3-methylpentanoate <=> (S)-3-Methyl-2-oxopentanoic acid + H2O (R05070, EC 4.2.1.9). Catalysed by dihydroxy-acid dehydratase: ilvD.
Step 10: (S)-3-Methyl-2-oxopentanoic acid <=> L-Isoleucine. L-Isoleucine + 2-Oxoglutarate <=> (S)-3-Methyl-2-oxopentanoic acid + L-Glutamate (R02199, EC 2.6.1.42). Catalysed by branched-chain amino acid aminotransferase: MAL08_17705.

Lysine biosynthesis, DAP aminotransferase pathway, aspartate => lysine (module M00527, complete in this genome):
Step 1: L-Aspartate <=> 4-Phospho-L-aspartate. ATP + L-Aspartate <=> ADP + 4-Phospho-L-aspartate (R00480, EC 2.7.2.4). Catalysed by aspartate kinase: MAL08_14655.
Step 2: 4-Phospho-L-aspartate <=> L-Aspartate 4-semialdehyde. L-Aspartate 4-semialdehyde + Orthophosphate + NADP+ <=> 4-Phospho-L-aspartate + NADPH + H+ (R02291, EC 1.2.1.11). Catalysed by aspartate-semialdehyde dehydrogenase: asd (MAL08_19360).
Step 3: L-Aspartate 4-semialdehyde <=> (2S,4S)-4-Hydroxy-2,3,4,5-tetrahydrodipicolinate. L-Aspartate 4-semialdehyde + Pyruvate <=> (2S,4S)-4-Hydroxy-2,3,4,5-tetrahydrodipicolinate + H2O (R10147, EC 4.3.3.7). Catalysed by 4-hydroxy-tetrahydrodipicolinate synthase: dapA (MAL08_04825).
Step 4: (2S,4S)-4-Hydroxy-2,3,4,5-tetrahydrodipicolinate <=> 2,3,4,5-Tetrahydrodipicolinate. 2,3,4,5-Tetrahydrodipicolinate + NAD+ + H2O <=> (2S,4S)-4-Hydroxy-2,3,4,5-tetrahydrodipicolinate + NADH + H+ (R04198, EC 1.17.1.8). Catalysed by 4-hydroxy-tetrahydrodipicolinate reductase: dapB (MAL08_04830). Alternatively: 2,3,4,5-Tetrahydrodipicolinate + NADP+ + H2O <=> (2S,4S)-4-Hydroxy-2,3,4,5-tetrahydrodipicolinate + NADPH + H+ (R04199, EC 1.17.1.8). Catalysed by 4-hydroxy-tetrahydrodipicolinate reductase: dapB.
Step 5: 2,3,4,5-Tetrahydrodipicolinate <=> LL-2,6-Diaminoheptanedioate. LL-2,6-Diaminoheptanedioate + 2-Oxoglutarate <=> 2,3,4,5-Tetrahydrodipicolinate + L-Glutamate + H2O (R07613, EC 2.6.1.83). Catalysed by LL-diaminopimelate aminotransferase: MAL08_03855.
Step 6: LL-2,6-Diaminoheptanedioate <=> meso-2,6-Diaminoheptanedioate (R02735, EC 5.1.1.7). Catalysed by diaminopimelate epimerase: dapF (MAL08_00395).
Step 7: meso-2,6-Diaminoheptanedioate <=> L-Lysine. meso-2,6-Diaminoheptanedioate <=> L-Lysine + CO2 (R00451, EC 4.1.1.20). Catalysed by diaminopimelate decarboxylase: MAL08_05085.

Tryptophan biosynthesis, chorismate => tryptophan (module M00023, complete in this genome):
Step 1: Chorismate <=> Anthranilate. Chorismate + Ammonia <=> Anthranilate + Pyruvate + H2O (R00985, EC 4.1.3.27). Catalysed by anthranilate synthase component I: trpE (MAL08_15380); anthranilate synthase component II: MAL08_15385. Alternatively: Chorismate + L-Glutamine <=> Anthranilate + Pyruvate + L-Glutamate (R00986, EC 4.1.3.27). Catalysed by anthranilate synthase component I: trpE; anthranilate synthase component II: MAL08_15385.
Step 2: Anthranilate <=> N-(5-Phospho-D-ribosyl)anthranilate. N-(5-Phospho-D-ribosyl)anthranilate + Diphosphate <=> Anthranilate + 5-Phospho-alpha-D-ribose 1-diphosphate (R01073, EC 2.4.2.18). Catalysed by anthranilate phosphoribosyltransferase: trpD (MAL08_05490).
Step 3: N-(5-Phospho-D-ribosyl)anthranilate <=> 1-(2-Carboxyphenylamino)-1-deoxy-D-ribulose 5-phosphate (R03509, EC 5.3.1.24). Catalysed by phosphoribosylanthranilate isomerase: MAL08_09510.
Step 4: 1-(2-Carboxyphenylamino)-1-deoxy-D-ribulose 5-phosphate <=> Indoleglycerol phosphate. 1-(2-Carboxyphenylamino)-1-deoxy-D-ribulose 5-phosphate <=> Indoleglycerol phosphate + CO2 + H2O (R03508, EC 4.1.1.48). Catalysed by indole-3-glycerol phosphate synthase: MAL08_13970.
Step 5: Indoleglycerol phosphate <=> L-Tryptophan. L-Serine + Indoleglycerol phosphate <=> L-Tryptophan + D-Glyceraldehyde 3-phosphate + H2O (R02722, EC 4.2.1.20). Catalysed by tryptophan synthase alpha chain: trpA (MAL08_04915); tryptophan synthase beta chain: trpB (MAL08_04910).

Threonine biosynthesis, aspartate => homoserine => threonine (module M00018, complete in this genome):
Step 1: L-Aspartate <=> 4-Phospho-L-aspartate. Reaction R00480 (MAL08_14655), as in step 1 of module M00527.
Step 2: 4-Phospho-L-aspartate <=> L-Aspartate 4-semialdehyde. Reaction R02291 (asd), as in step 2 of module M00527.
Step 3: L-Aspartate 4-semialdehyde <=> L-Homoserine. L-Homoserine + NAD+ <=> L-Aspartate 4-semialdehyde + NADH + H+ (R01773, EC 1.1.1.3). Catalysed by homoserine dehydrogenase: MAL08_02440. Alternatively: L-Homoserine + NADP+ <=> L-Aspartate 4-semialdehyde + NADPH + H+ (R01775, EC 1.1.1.3). Catalysed by homoserine dehydrogenase: MAL08_02440.
Step 4: L-Homoserine <=> O-Phospho-L-homoserine. ATP + L-Homoserine <=> ADP + O-Phospho-L-homoserine (R01771, EC 2.7.1.39). Catalysed by homoserine kinase: thrB (MAL08_09575).
Step 5: O-Phospho-L-homoserine <=> L-Threonine. O-Phospho-L-homoserine + H2O <=> L-Threonine + Orthophosphate (R01466, EC 4.2.3.1). Catalysed by threonine synthase: thrC (MAL08_15560).

Pantothenate biosynthesis, valine/L-aspartate => pantothenate (module M00119, complete in this genome):
Step 1: L-Valine <=> 3-Methyl-2-oxobutanoic acid. Reaction R01214 (MAL08_17705), as in step 5 of module M00019.
Step 2: 3-Methyl-2-oxobutanoic acid <=> 2-Dehydropantoate. 5,10-Methylenetetrahydrofolate + 3-Methyl-2-oxobutanoic acid + H2O <=> Tetrahydrofolate + 2-Dehydropantoate (R01226, EC 2.1.2.11). Catalysed by 3-methyl-2-oxobutanoate hydroxymethyltransferase: panB (MAL08_01630).
Step 3: 2-Dehydropantoate <=> (R)-Pantoate. (R)-Pantoate + NADP+ <=> 2-Dehydropantoate + NADPH + H+ (R02472, EC 1.1.1.169). Catalysed by 2-dehydropantoate 2-reductase: MAL08_02565, MAL08_09310.
Step 4: New starting compound: L-Aspartate <=> beta-Alanine. L-Aspartate <=> beta-Alanine + CO2 (R00489, EC 4.1.1.11). Catalysed by aspartate 1-decarboxylase: MAL08_10725.
Step 5: (R)-Pantoate + beta-Alanine <=> Pantothenate. ATP + (R)-Pantoate + beta-Alanine <=> AMP + Diphosphate + Pantothenate (R02473, EC 6.3.2.1). Catalysed by pantoate--beta-alanine ligase: panC (MAL08_11570).

Leucine biosynthesis, 2-oxoisovalerate => 2-oxoisocaproate (module M00432, complete in this genome):
Step 1: 3-Methyl-2-oxobutanoic acid + Acetyl-CoA <=> alpha-Isopropylmalate. alpha-Isopropylmalate + CoA <=> Acetyl-CoA + 3-Methyl-2-oxobutanoic acid + H2O (R01213, EC 2.3.3.13). Catalysed by 2-isopropylmalate synthase: MAL08_02820.
Step 2: alpha-Isopropylmalate <=> (2R,3S)-3-Isopropylmalate. alpha-Isopropylmalate <=> 2-Isopropylmaleate + H2O (R03968, EC 4.2.1.33). Catalysed by 3-isopropylmalate/(R)-2-methylmalate dehydratase large subunit: leuC (MAL08_09750), leuC (MAL08_13140); 3-isopropylmalate/(R)-2-methylmalate dehydratase small subunit: leuD (MAL08_09745), leuD (MAL08_13135). Then: (2R,3S)-3-Isopropylmalate <=> 2-Isopropylmaleate + H2O (R04001, EC 4.2.1.33). Catalysed by 3-isopropylmalate/(R)-2-methylmalate dehydratase large subunit: leuC; 3-isopropylmalate/(R)-2-methylmalate dehydratase small subunit: leuD.
Step 3: (2R,3S)-3-Isopropylmalate => 4-Methyl-2-oxopentanoate. (2R,3S)-3-Isopropylmalate + NAD+ <=> (2S)-2-Isopropyl-3-oxosuccinate + NADH + H+ (R04426, EC 1.1.1.85). Catalysed by 3-isopropylmalate dehydrogenase: leuB (MAL08_09495). Then: 4-Methyl-2-oxopentanoate + CO2 <=> (2S)-2-Isopropyl-3-oxosuccinate (R01652). Non-enzymatic.

dTDP-L-Rha biosynthesis, Glc-1P => dTDP-L-Rha (module M00793, complete in this genome):
Step 1: D-Glucose 1-phosphate <=> dTDP-glucose. dTTP + D-Glucose 1-phosphate <=> Diphosphate + dTDP-glucose (R02328, EC 2.7.7.24). Catalysed by glucose-1-phosphate thymidylyltransferase: rfbA (MAL08_10950), MAL08_14920.
Step 2: dTDP-glucose <=> dTDP-4-oxo-6-deoxy-D-glucose. dTDP-glucose <=> dTDP-4-oxo-6-deoxy-D-glucose + H2O (R06513, EC 4.2.1.46). Catalysed by dTDP-glucose 4,6-dehydratase: rfbB (MAL08_10955).
Step 3: dTDP-4-oxo-6-deoxy-D-glucose <=> dTDP-4-dehydro-beta-L-rhamnose (R06514, EC 5.1.3.13). Catalysed by dTDP-4-dehydrorhamnose 3,5-epimerase: rfbC (MAL08_10965).
Step 4: dTDP-4-dehydro-beta-L-rhamnose <=> dTDP-L-rhamnose. dTDP-L-rhamnose + NADP+ <=> dTDP-4-dehydro-beta-L-rhamnose + NADPH + H+ (R02777, EC 1.1.1.133). Catalysed by dTDP-4-dehydrorhamnose reductase: rfbD (MAL08_10960), MAL08_11230.

Cysteine biosynthesis, serine => cysteine (module M00021, complete in this genome):
Step 1: L-Serine <=> O-Acetyl-L-serine. L-Serine + Acetyl-CoA <=> O-Acetyl-L-serine + CoA (R00586, EC 2.3.1.30). Catalysed by serine O-acetyltransferase: cysE (MAL08_00295).
Step 2: O-Acetyl-L-serine + Hydrogen sulfide <=> L-Cysteine. O-Acetyl-L-serine + Hydrogen sulfide <=> L-Cysteine + Acetate (R00897, EC 2.5.1.47). Catalysed by cysteine synthase: MAL08_09740, cysK (MAL08_10765).

Histidine biosynthesis, PRPP => histidine (module M00026, partly present):
Step 1: 5-Phospho-alpha-D-ribose 1-diphosphate <=> 1-(5-Phospho-D-ribosyl)-ATP. 1-(5-Phospho-D-ribosyl)-ATP + Diphosphate <=> ATP + 5-Phospho-alpha-D-ribose 1-diphosphate (R01071, EC 2.4.2.17). Catalysed by ATP phosphoribosyltransferase: hisG (MAL08_06155); ATP phosphoribosyltransferase regulatory subunit: MAL08_05350.
Step 2: 1-(5-Phospho-D-ribosyl)-ATP <=> Phosphoribosyl-AMP. 1-(5-Phospho-D-ribosyl)-ATP + H2O <=> Phosphoribosyl-AMP + Diphosphate (R04035, EC 3.6.1.31). Catalysed by phosphoribosyl-ATP pyrophosphohydrolase: hisE (MAL08_18115).
Step 3: Phosphoribosyl-AMP <=> 5-(5-Phospho-D-ribosylaminoformimino)-1-(5-phosphoribosyl)-imidazole-4-carboxamide. Phosphoribosyl-AMP + H2O <=> 5-(5-Phospho-D-ribosylaminoformimino)-1-(5-phosphoribosyl)-imidazole-4-carboxamide (R04037, EC 3.5.4.19). Catalysed by phosphoribosyl-AMP cyclohydrolase: MAL08_02230, MAL08_03065.
Step 4: 5-(5-Phospho-D-ribosylaminoformimino)-1-(5-phosphoribosyl)-imidazole-4-carboxamide <=> N-(5'-Phospho-D-1'-ribulosylformimino)-5-amino-1-(5''-phospho-D-ribosyl)-4-imidazolecarboxamide (R04640, EC 5.3.1.16). Catalysed by phosphoribosylformimino-5-aminoimidazole carboxamide ribotide isomerase: hisA (MAL08_00590).
Step 5: N-(5'-Phospho-D-1'-ribulosylformimino)-5-amino-1-(5''-phospho-D-ribosyl)-4-imidazolecarboxamide <=> D-erythro-1-(Imidazol-4-yl)glycerol 3-phosphate. N-(5'-Phospho-D-1'-ribulosylformimino)-5-amino-1-(5''-phospho-D-ribosyl)-4-imidazolecarboxamide + L-Glutamine <=> D-erythro-1-(Imidazol-4-yl)glycerol 3-phosphate + 1-(5'-Phosphoribosyl)-5-amino-4-imidazolecarboxamide + L-Glutamate (R04558, EC 4.3.2.10). Catalysed by imidazole glycerol-phosphate synthase subunit HisF: hisF (MAL08_11530); imidazole glycerol-phosphate synthase subunit HisH: hisH (MAL08_00585).
Step 6: D-erythro-1-(Imidazol-4-yl)glycerol 3-phosphate <=> 3-(Imidazol-4-yl)-2-oxopropyl phosphate. D-erythro-1-(Imidazol-4-yl)glycerol 3-phosphate <=> 3-(Imidazol-4-yl)-2-oxopropyl phosphate + H2O (R03457, EC 4.2.1.19). Catalysed by imidazoleglycerol-phosphate dehydratase: hisB (MAL08_00580).
Step 7: 3-(Imidazol-4-yl)-2-oxopropyl phosphate <=> L-Histidinol phosphate. L-Histidinol phosphate + 2-Oxoglutarate <=> 3-(Imidazol-4-yl)-2-oxopropyl phosphate + L-Glutamate (R03243, EC 2.6.1.9). Catalysed by histidinol-phosphate aminotransferase: hisC (MAL08_05845).
Step 8: L-Histidinol phosphate <=> L-Histidinol. Reaction R03013. No gene is listed for this step.
Step 9: L-Histidinol <=> L-Histidinal. L-Histidinol + NAD+ <=> L-Histidinal + NADH + H+ (R03012, EC 1.1.1.23). Catalysed by histidinol dehydrogenase: hisD (MAL08_11575).
Step 10: L-Histidinal <=> L-Histidine. L-Histidinal + H2O + NAD+ <=> L-Histidine + NADH + H+ (R01163, EC 1.1.1.23). Catalysed by histidinol dehydrogenase: hisD.

Heme biosynthesis, plants and bacteria, glutamate => heme (module M00121, partly present):
Step 1: L-Glutamate <=> L-Glutamyl-tRNA(Glu). tRNA(Glu) + L-Glutamate + ATP <=> L-Glutamyl-tRNA(Glu) + Diphosphate + AMP (R05578, EC 6.1.1.17). Catalysed by glutamyl-tRNA synthetase: gltX (MAL08_16995).
Step 2: L-Glutamyl-tRNA(Glu) <=> (S)-4-Amino-5-oxopentanoate. L-Glutamyl-tRNA(Glu) + NADPH + H+ <=> (S)-4-Amino-5-oxopentanoate + tRNA(Glu) + NADP+ (R04109, EC 1.2.1.70). Catalysed by glutamyl-tRNA reductase: MAL08_17750.
Step 3: (S)-4-Amino-5-oxopentanoate <=> 5-Aminolevulinate. 5-Aminolevulinate <=> (S)-4-Amino-5-oxopentanoate (R02272, EC 5.4.3.8). Catalysed by glutamate-1-semialdehyde 2,1-aminomutase: MAL08_08405, MAL08_11205, MAL08_17765.
Step 4: 5-Aminolevulinate <=> Porphobilinogen. 2 5-Aminolevulinate <=> Porphobilinogen + 2 H2O (R00036, EC 4.2.1.24). Catalysed by porphobilinogen synthase: hemB (MAL08_17760).
Step 5: Porphobilinogen <=> Hydroxymethylbilane. 4 Porphobilinogen + H2O <=> Hydroxymethylbilane + 4 Ammonia (R00084, EC 2.5.1.61). Catalysed by hydroxymethylbilane synthase: MAL08_17755.
Step 6: Hydroxymethylbilane <=> Uroporphyrinogen III. Reaction R03165. No gene is listed for this step.
Step 7: Uroporphyrinogen III <=> Coproporphyrinogen III. Uroporphyrinogen III <=> Coproporphyrinogen III + 4 CO2 (R03197, EC 4.1.1.37). Catalysed by uroporphyrinogen decarboxylase: MAL08_17780.
Step 8: Coproporphyrinogen III <=> Protoporphyrinogen IX. Coproporphyrinogen III + 2 S-Adenosyl-L-methionine <=> Protoporphyrinogen IX + 2 CO2 + 2 L-Methionine + 2 5'-Deoxyadenosine (R06895, EC 1.3.98.3). Catalysed by oxygen-independent coproporphyrinogen III oxidase: hemN (MAL08_17785).
Step 9: Protoporphyrinogen IX <=> Protoporphyrin. Protoporphyrinogen IX + 3 Oxygen <=> Protoporphyrin + 3 Hydrogen peroxide (R03222, EC 1.3.3.4). Catalysed by protoporphyrinogen/coproporphyrinogen III oxidase: hemG (MAL08_17795).
Step 10: Protoporphyrin <=> Heme. Protoporphyrin + Fe2+ <=> Heme + 2 H+ (R00310, EC 4.98.1.1). Catalysed by protoporphyrin/coproporphyrin ferrochelatase: hemH (MAL08_17800).

Riboflavin biosynthesis, plants and bacteria, GTP => riboflavin/FMN/FAD (module M00125, partly present):
Step 1: GTP <=> 2,5-Diamino-6-(5-phospho-D-ribosylamino)pyrimidin-4(3H)-one. GTP + 4 H2O <=> Formate + 2,5-Diamino-6-(5-phospho-D-ribosylamino)pyrimidin-4(3H)-one + 2 Orthophosphate (R00425, EC 3.5.4.25). Catalysed by 3,4-dihydroxy 2-butanone 4-phosphate synthase / GTP cyclohydrolase II: MAL08_05525.
Step 2: 2,5-Diamino-6-(5-phospho-D-ribosylamino)pyrimidin-4(3H)-one <=> 5-Amino-6-(5'-phosphoribosylamino)uracil. 2,5-Diamino-6-(5-phospho-D-ribosylamino)pyrimidin-4(3H)-one + H2O <=> 5-Amino-6-(5'-phosphoribosylamino)uracil + Ammonia (R03459, EC 3.5.4.26). Catalysed by diaminohydroxyphosphoribosylaminopyrimidine deaminase / 5-amino-6-(5-phosphoribosylamino)uracil reductase: MAL08_05515.
Step 3: 5-Amino-6-(5'-phosphoribosylamino)uracil <=> 5-Amino-6-(5'-phospho-D-ribitylamino)uracil. 5-Amino-6-(5'-phospho-D-ribitylamino)uracil + NADP+ <=> 5-Amino-6-(5'-phosphoribosylamino)uracil + NADPH + H+ (R03458, EC 1.1.1.193). Catalysed by diaminohydroxyphosphoribosylaminopyrimidine deaminase / 5-amino-6-(5-phosphoribosylamino)uracil reductase: MAL08_05515.
Step 4: 5-Amino-6-(5'-phospho-D-ribitylamino)uracil <=> 5-Amino-6-(1-D-ribitylamino)uracil. Reaction R07280. No gene is listed for this step.
Step 5: New starting compound: D-Ribulose 5-phosphate <=> L-3,4-Dihydroxybutan-2-one 4-phosphate. D-Ribulose 5-phosphate <=> L-3,4-Dihydroxybutan-2-one 4-phosphate + Formate (R07281, EC 4.1.99.12). Catalysed by 3,4-dihydroxy 2-butanone 4-phosphate synthase / GTP cyclohydrolase II: MAL08_05525.
Step 6: 5-Amino-6-(1-D-ribitylamino)uracil + L-3,4-Dihydroxybutan-2-one 4-phosphate <=> 6,7-Dimethyl-8-(D-ribityl)lumazine. 5-Amino-6-(1-D-ribitylamino)uracil + L-3,4-Dihydroxybutan-2-one 4-phosphate <=> 6,7-Dimethyl-8-(D-ribityl)lumazine + 2 H2O + Orthophosphate (R04457, EC 2.5.1.78). Catalysed by 6,7-dimethyl-8-ribityllumazine synthase: ribE (MAL08_02795).
Step 7: 6,7-Dimethyl-8-(D-ribityl)lumazine <=> Riboflavin. 2 6,7-Dimethyl-8-(D-ribityl)lumazine <=> Riboflavin + 5-Amino-6-(1-D-ribitylamino)uracil (R00066, EC 2.5.1.9). Catalysed by riboflavin synthase: MAL08_05520.
Step 8: Riboflavin <=> FMN. ATP + Riboflavin <=> ADP + FMN (R00549, EC 2.7.1.26). Catalysed by riboflavin kinase / FMN adenylyltransferase: MAL08_14520.
Step 9: FMN <=> FAD. ATP + FMN <=> Diphosphate + FAD (R00161, EC 2.7.7.2). Catalysed by riboflavin kinase / FMN adenylyltransferase: MAL08_14520.

C5 isoprenoid biosynthesis, non-mevalonate pathway (module M00096, partly present):
Step 1: D-Glyceraldehyde 3-phosphate + Pyruvate <=> 1-Deoxy-D-xylulose 5-phosphate. Pyruvate + D-Glyceraldehyde 3-phosphate <=> 1-Deoxy-D-xylulose 5-phosphate + CO2 (R05636, EC 2.2.1.7). Catalysed by 1-deoxy-D-xylulose-5-phosphate synthase: dxs (MAL08_04930).
Step 2: 1-Deoxy-D-xylulose 5-phosphate <=> 2-C-Methyl-D-erythritol 4-phosphate. 2-C-Methyl-D-erythritol 4-phosphate + NADP+ <=> 1-Deoxy-D-xylulose 5-phosphate + NADPH + H+ (R05688, EC 1.1.1.267). Catalysed by 1-deoxy-D-xylulose-5-phosphate reductoisomerase: dxr (MAL08_04895).
Step 3: 2-C-Methyl-D-erythritol 4-phosphate <=> 4-(Cytidine 5'-diphospho)-2-C-methyl-D-erythritol. 2-C-Methyl-D-erythritol 4-phosphate + CTP <=> 4-(Cytidine 5'-diphospho)-2-C-methyl-D-erythritol + Diphosphate (R05633, EC 2.7.7.60). Catalysed by 2-C-methyl-D-erythritol 4-phosphate cytidylyltransferase: MAL08_05090.
Step 4: 4-(Cytidine 5'-diphospho)-2-C-methyl-D-erythritol <=> 2-Phospho-4-(cytidine 5'-diphospho)-2-C-methyl-D-erythritol. 4-(Cytidine 5'-diphospho)-2-C-methyl-D-erythritol + ATP <=> 2-Phospho-4-(cytidine 5'-diphospho)-2-C-methyl-D-erythritol + ADP (R05634, EC 2.7.1.148). Catalysed by 4-diphosphocytidyl-2-C-methyl-D-erythritol kinase: MAL08_15015.
Step 5: 2-Phospho-4-(cytidine 5'-diphospho)-2-C-methyl-D-erythritol <=> 2-C-Methyl-D-erythritol 2,4-cyclodiphosphate. 2-Phospho-4-(cytidine 5'-diphospho)-2-C-methyl-D-erythritol <=> 2-C-Methyl-D-erythritol 2,4-cyclodiphosphate + CMP (R05637, EC 4.6.1.12). Catalysed by 2-C-methyl-D-erythritol 2,4-cyclodiphosphate synthase: ispF (MAL08_02635).
Step 6: 2-C-Methyl-D-erythritol 2,4-cyclodiphosphate <=> 1-Hydroxy-2-methyl-2-butenyl 4-diphosphate. 2-C-Methyl-D-erythritol 2,4-cyclodiphosphate + 2 Reduced ferredoxin <=> 1-Hydroxy-2-methyl-2-butenyl 4-diphosphate + H2O + 2 Oxidized ferredoxin (R08689, EC 1.17.7.1). Catalysed by (E)-4-hydroxy-3-methylbut-2-enyl-diphosphate synthase: ispG (MAL08_13510). Alternatively: 1-Hydroxy-2-methyl-2-butenyl 4-diphosphate + H2O + Oxidized flavodoxin <=> 2-C-Methyl-D-erythritol 2,4-cyclodiphosphate + Reduced flavodoxin (R10859, EC 1.17.7.3). Catalysed by (E)-4-hydroxy-3-methylbut-2-enyl-diphosphate synthase: ispG.
Step 7: 1-Hydroxy-2-methyl-2-butenyl 4-diphosphate <=> Isopentenyl diphosphate. 1-Hydroxy-2-methyl-2-butenyl 4-diphosphate + 2 Reduced ferredoxin + 2 H+ <=> Isopentenyl diphosphate + 2 Oxidized ferredoxin + H2O (R05884, EC 1.17.7.4). Catalysed by 4-hydroxy-3-methylbut-2-en-1-yl diphosphate reductase: ispH (MAL08_10420).
Step 8: Isopentenyl diphosphate <=> Dimethylallyl diphosphate. Reaction R01123. No gene is listed for this step.

Shikimate pathway, phosphoenolpyruvate + erythrose-4P => chorismate (module M00022, partly present):
Step 1: Phosphoenolpyruvate + D-Erythrose 4-phosphate <=> 2-Dehydro-3-deoxy-D-arabino-heptonate 7-phosphate. Phosphoenolpyruvate + D-Erythrose 4-phosphate + H2O <=> 2-Dehydro-3-deoxy-D-arabino-heptonate 7-phosphate + Orthophosphate (R01826, EC 2.5.1.54). Catalysed by 3-deoxy-7-phosphoheptulonate synthase: MAL08_01635.
Step 2: 2-Dehydro-3-deoxy-D-arabino-heptonate 7-phosphate <=> 3-Dehydroquinate. 2-Dehydro-3-deoxy-D-arabino-heptonate 7-phosphate <=> 3-Dehydroquinate + Orthophosphate (R03083, EC 4.2.3.4). Catalysed by 3-dehydroquinate synthase: aroB (MAL08_18145).
Step 3: 3-Dehydroquinate <=> 3-Dehydroshikimate. 3-Dehydroquinate <=> 3-Dehydroshikimate + H2O (R03084, EC 4.2.1.10). Catalysed by 3-dehydroquinate dehydratase I: MAL08_00210.
Step 4: 3-Dehydroshikimate <=> Shikimate. Reaction R02413. No gene is listed for this step.
Step 5: Shikimate <=> Shikimate 3-phosphate. ATP + Shikimate <=> ADP + Shikimate 3-phosphate (R02412, EC 2.7.1.71). Catalysed by shikimate kinase: MAL08_18685.
Step 6: Shikimate 3-phosphate <=> 5-O-(1-Carboxyvinyl)-3-phosphoshikimate. Phosphoenolpyruvate + Shikimate 3-phosphate <=> Orthophosphate + 5-O-(1-Carboxyvinyl)-3-phosphoshikimate (R03460, EC 2.5.1.19). Catalysed by 3-phosphoshikimate 1-carboxyvinyltransferase: aroA (MAL08_06135).
Step 7: 5-O-(1-Carboxyvinyl)-3-phosphoshikimate <=> Chorismate. 5-O-(1-Carboxyvinyl)-3-phosphoshikimate <=> Chorismate + Orthophosphate (R01714, EC 4.2.3.5). Catalysed by chorismate synthase: aroC (MAL08_00720).

Siroheme biosynthesis, glutamyl-tRNA => siroheme (module M00846, partly present):
Step 1: L-Glutamyl-tRNA(Glu) <=> (S)-4-Amino-5-oxopentanoate. Reaction R04109 (MAL08_17750), as in step 2 of module M00121.
Step 2: (S)-4-Amino-5-oxopentanoate <=> 5-Aminolevulinate. Reaction R02272 (MAL08_08405, MAL08_11205, MAL08_17765), as in step 3 of module M00121.
Step 3: 5-Aminolevulinate <=> Porphobilinogen. Reaction R00036 (hemB), as in step 4 of module M00121.
Step 4: Porphobilinogen <=> Hydroxymethylbilane. Reaction R00084 (MAL08_17755), as in step 5 of module M00121.
Step 5: Hydroxymethylbilane <=> Uroporphyrinogen III. Reaction R03165. No gene is listed for this step.
Step 6: Uroporphyrinogen III <=> Precorrin 2. 2 S-Adenosyl-L-methionine + Uroporphyrinogen III <=> 2 S-Adenosyl-L-homocysteine + Precorrin 2 (R03194, EC 2.1.1.107). Catalysed by uroporphyrin-III C-methyltransferase: cobA (MAL08_17105).
Step 7: Precorrin 2 <=> Sirohydrochlorin. Precorrin 2 + NAD+ <=> Sirohydrochlorin + NADH + H+ (R03947, EC 1.3.1.76). Catalysed by precorrin-2 dehydrogenase: MAL08_17100.
Step 8: Sirohydrochlorin <=> Siroheme. Reaction R02864. No gene is listed for this step.

Glyoxylate cycle (module M00012, partly present):
Step 1: Acetyl-CoA + Oxaloacetate <=> Citrate. Citrate + CoA <=> Acetyl-CoA + H2O + Oxaloacetate (R00351, EC 2.3.3.1). Catalysed by citrate synthase: MAL08_01970, MAL08_03915.
Step 2: Citrate <=> cis-Aconitate. Citrate <=> cis-Aconitate + H2O (R01325, EC 4.2.1.3). Catalysed by aconitate hydratase A / 2-methylisocitrate dehydratase: MAL08_19280.
Step 3: cis-Aconitate <=> Isocitrate. Isocitrate <=> cis-Aconitate + H2O (R01900, EC 4.2.1.3). Catalysed by aconitate hydratase A / 2-methylisocitrate dehydratase: MAL08_19280.
Step 4: Isocitrate <=> Glyoxylate. Reaction R00479. No gene is listed for this step.
Step 5: Acetyl-CoA + Glyoxylate => (S)-Malate. Reaction R00472 or R00473 then R10612. No gene is listed for this step.
Step 6: (S)-Malate <=> Oxaloacetate. (S)-Malate + NAD+ <=> Oxaloacetate + NADH + H+ (R00342, EC 1.1.1.37). Catalysed by malate dehydrogenase: MAL08_09555.

Ornithine-ammonia cycle (module M00978, partly present):
Step 1: Ammonia <=> L-Glutamine. ATP + L-Glutamate + Ammonia <=> ADP + Orthophosphate + L-Glutamine (R00253, EC 6.3.1.2). Catalysed by glutamine synthetase: glnA (MAL08_12600).
Step 2: L-Glutamine <=> Carbamoyl phosphate. 2 ATP + L-Glutamine + HCO3- + H2O <=> 2 ADP + Orthophosphate + L-Glutamate + Carbamoyl phosphate (R00575, EC 6.3.5.5). Catalysed by carbamoyl-phosphate synthase large subunit: carB (MAL08_14585); carbamoyl-phosphate synthase small subunit: carA (MAL08_06050).
Step 3: Carbamoyl phosphate <=> L-Citrulline. Reaction R01398. No gene is listed for this step.
Step 4: L-Citrulline <=> N-(L-Arginino)succinate. ATP + L-Citrulline + L-Aspartate <=> AMP + Diphosphate + N-(L-Arginino)succinate (R01954, EC 6.3.4.5). Catalysed by argininosuccinate synthase: MAL08_16880.
Step 5: N-(L-Arginino)succinate <=> L-Arginine. N-(L-Arginino)succinate <=> Fumarate + L-Arginine (R01086, EC 4.3.2.1). Catalysed by argininosuccinate lyase: argH (MAL08_09855).
Step 6: L-Arginine <=> CO2 + Ammonia. Reaction R13308. No gene is listed for this step.

C10-C20 isoprenoid biosynthesis, bacteria (module M00364, partly present):
Step 1: Dimethylallyl diphosphate + Isopentenyl diphosphate <=> Geranyl diphosphate. Dimethylallyl diphosphate + Isopentenyl diphosphate <=> Diphosphate + Geranyl diphosphate (R01658, EC 2.5.1.1). Catalysed by geranylgeranyl diphosphate synthase, type II: MAL08_01430.
Step 2: Geranyl diphosphate + Isopentenyl diphosphate <=> trans,trans-Farnesyl diphosphate. Geranyl diphosphate + Isopentenyl diphosphate <=> Diphosphate + trans,trans-Farnesyl diphosphate (R02003, EC 2.5.1.10). Catalysed by geranylgeranyl diphosphate synthase, type II: MAL08_01430.
Step 3: trans,trans-Farnesyl diphosphate + Isopentenyl diphosphate <=> Geranylgeranyl diphosphate. trans,trans-Farnesyl diphosphate + Isopentenyl diphosphate <=> Diphosphate + Geranylgeranyl diphosphate (R02061, EC 2.5.1.29). Catalysed by geranylgeranyl diphosphate synthase, type II: MAL08_01430.

Further reactions:
- 3-Oxo-OPC8-CoA <=> OPC6-CoA. OPC6-CoA + Acetyl-CoA <=> CoA + 3-Oxo-OPC8-CoA (R07891, EC 2.3.1.16). Catalysed by acetyl-CoA acyltransferase: MAL08_06570, MAL08_16675.
- 3-Oxo-OPC6-CoA <=> OPC4-CoA. OPC4-CoA + Acetyl-CoA <=> CoA + 3-Oxo-OPC6-CoA (R07895, EC 2.3.1.16). Catalysed by acetyl-CoA acyltransferase: MAL08_06570, MAL08_16675.
- 3-Oxo-OPC4-CoA <=> (+)-7-Isojasmonic acid CoA. (+)-7-Isojasmonic acid CoA + Acetyl-CoA <=> CoA + 3-Oxo-OPC4-CoA (R07899, EC 2.3.1.16). Catalysed by acetyl-CoA acyltransferase: MAL08_06570, MAL08_16675.
- Acetyl-CoA <=> Acetoacetyl-CoA. 2 Acetyl-CoA <=> CoA + Acetoacetyl-CoA (R00238, EC 2.3.1.16, 2.3.1.9). Catalysed by acetyl-CoA C-acetyltransferase: MAL08_13435, MAL08_16745; acetyl-CoA acyltransferase: MAL08_06570, MAL08_16675.
- trans-Anhydromevalonate 5-phosphate <=> Isopentenyl phosphate. trans-Anhydromevalonate 5-phosphate <=> Isopentenyl phosphate + CO2 (R12895, EC 4.1.1.126). Catalysed by flavin prenyltransferase: MAL08_10015.
- 2-Phosphoglycolate <=> Glycolate. 2-Phosphoglycolate + H2O <=> Glycolate + Orthophosphate (R01334, EC 3.1.3.18). Catalysed by phosphoglycolate phosphatase: MAL08_06530.
- Hydrogen peroxide <=> Oxygen. 2 Hydrogen peroxide <=> Oxygen + 2 H2O (R00009, EC 1.11.1.6). Catalysed by catalase: MAL08_07685.
- Glycine <=> L-Serine. 5,10-Methylenetetrahydrofolate + Glycine + H2O <=> Tetrahydrofolate + L-Serine (R00945, EC 2.1.2.1). Catalysed by glycine hydroxymethyltransferase: MAL08_06465.
- Glycine <=> Ammonia. Glycine + Tetrahydrofolate + NAD+ <=> 5,10-Methylenetetrahydrofolate + Ammonia + CO2 + NADH + H+ (R01221, EC 1.4.1.27). Catalysed by glycine cleavage system P protein (glycine dehydrogenase): gcvP (MAL08_16095); dihydrolipoyl dehydrogenase: lpdA (MAL08_06015), lpdA (MAL08_12425); glycine cleavage system T protein (aminomethyltransferase): gcvT (MAL08_16085); glycine cleavage system H protein: gcvH (MAL08_16090).
- Demethylmenaquinol <=> Menaquinol. Demethylmenaquinol + S-Adenosyl-L-methionine <=> Menaquinol + S-Adenosyl-L-homocysteine (R09736, EC 2.1.1.163). Catalysed by demethylmenaquinone methyltransferase / 2-methoxy-6-polyprenyl-1,4-benzoquinol methylase: MAL08_12790.
- 4-Hydroxybenzoate + all-trans-Polyprenyl diphosphate <=> 4-Hydroxy-3-polyprenylbenzoate. all-trans-Polyprenyl diphosphate + 4-Hydroxybenzoate <=> 4-Hydroxy-3-polyprenylbenzoate + Diphosphate (R05000, EC 2.5.1.39). Catalysed by 4-hydroxybenzoate polyprenyltransferase: ubiA (MAL08_10010).
- 4-Hydroxy-3-polyprenylbenzoate <=> 2-Polyprenylphenol. 2-Polyprenylphenol + CO2 <=> 4-Hydroxy-3-polyprenylbenzoate (R04985, EC 4.1.1.98). Catalysed by flavin prenyltransferase: MAL08_10015.
- 2-Methoxy-6-all-trans-polyprenyl-1,4-benzoquinol <=> 5-Methoxy-2-methyl-3-(all-trans-polyprenyl)benzene-1,4-diol. S-Adenosyl-L-methionine + 2-Methoxy-6-all-trans-polyprenyl-1,4-benzoquinol <=> S-Adenosyl-L-homocysteine + 5-Methoxy-2-methyl-3-(all-trans-polyprenyl)benzene-1,4-diol (R09737, EC 2.1.1.201). Catalysed by demethylmenaquinone methyltransferase / 2-methoxy-6-polyprenyl-1,4-benzoquinol methylase: MAL08_12790.
- 3,4-Dihydroxy-L-phenylalanine <=> 4,5-seco-Dopa. 3,4-Dihydroxy-L-phenylalanine + Oxygen <=> 4,5-seco-Dopa (R08836, EC 1.13.11.-). Catalysed by 4,5-DOPA dioxygenase extradiol: ygiD (MAL08_02095).
- D-Fructose 6-phosphate <=> D-Mannose 6-phosphate. D-Mannose 6-phosphate <=> D-Fructose 6-phosphate (R00772, EC 5.3.1.8). Catalysed by mannose-6-phosphate isomerase: MAL08_02015.
- D-Mannose 6-phosphate <=> D-Mannose 1-phosphate (R01818, EC 5.4.2.8). Catalysed by phosphomannomutase: glmM (MAL08_14910).
- D-Mannose 1-phosphate <=> GDP-mannose. GTP + D-Mannose 1-phosphate <=> Diphosphate + GDP-mannose (R00885, EC 2.7.7.13). Catalysed by mannose-1-phosphate guanylyltransferase: MAL08_11345; mannose-1-phosphate guanylyltransferase: MAL08_07265.
